AGORA2 Acinetobacter lwoffii NCTC 5866: Starch and sucrose metabolism
Organism: Acinetobacter lwoffii NCTC 5866
3 reactions and 4 genes.

reaction | equation | compartment | EC | gene rule | PMID
Sucrose:sucrose 1F-beta-D-fructosyltransferase | 2 Sucrose <=> 1F-beta-D-Fructosylsucrose + D-glucose | cytosol | - | pncB or P800_RS12205 | -
alpha,alpha-trehalose-phosphate synthase (UDP-forming) | D-Glucose 6-phosphate + UDPglucose => proton + alpha,alpha-Trehalose 6-phosphate + UDP | cytosol | 2.4.1.15 | P800_RS00990 | -
trehalose-phosphatase | Water + alpha,alpha-Trehalose 6-phosphate => hydrogenphosphate + Trehalose | cytosol | 3.1.3.12 | P800_RS00995 | -